photorespiration in an organism or community that the file does not name
Subsystem of Model Exported from COBRA Toolbox (emilpaulitz/PCM), a genome-scale metabolic model of an organism or community that the file does not name. It holds 7 reactions and 8 genes.

1. (S)-malate:NAD+ oxidoreductase, EC 1.1.1.37
   NAD+ + Malate ⇌ NADH + Oxaloacetate + H+, proton  (chloroplast)
   Genes: ATBay_0_3G43560

2. 5,10-Methylenetetrahydrofolate:glycine hydroxymethyltransferase, EC 2.1.2.1
   H2O, water + Glycine + 5,10-Methylenetetrahydrofolate ⇌ Serine + 5,6,7,8-Tetrahydrofolate  (chloroplast)
   Genes: ATBay_0_4G39530

3. glycerate transporter
   Glycerate [chloroplast] ⇌ D-glycerate [cytosol] + photorespiration exchange constraint [chloroplast]

4. glycolate transporter
   Glycolate [chloroplast] ⇌ Glycolate [cytosol] + photorespiration exchange constraint [chloroplast]

5. GCEA kinase, EC 2.7.1.31
   Adenosine 5-triphosphate + Glycerate → Adenosine 5-diphosphate + H+, proton + 3-Phosphoglycerate  (chloroplast)
   Genes: ATBay_0_1G72680

6. RuBisCO, EC 4.1.1.39
   O2, oxygen + Ribulose 1,5-bisphosphate + 3 rubisco carboxylation/oxygenation constraint → 2 H+, proton + 3-Phosphoglycerate + 2-Phosphoglycolate  (chloroplast)
   Genes: (AtCg00490 and (ATBay_0_1G60090 or ATBay_0_5G37960 or ATBay_0_5G37970)) or (AtCg00490 and (ATBay_0_1G60090 or ATBay_0_5G37960 or ATBay_0_5G37970)) or (AtCg00490 and (ATBay_0_1G60090 or ATBay_0_5G37960 or ATBay_0_5G37970)) or (AtCg00490 and (ATBay_0_1G60090 or ATBay_0_5G37960 or ATBay_0_5G37970))

7. 2-phosphoglycolate phosphohydrolase, EC 3.1.3.18
   H2O, water + 2-Phosphoglycolate → Orthophosphate + Glycolate  (chloroplast)
   Genes: ATBay_0_5G36600